Aromatic Compounds Degradation, Toluene Pathway in an organism or community that the file does not name
Subsystem of Bdivergens1802A (maureencarey/paradigm), a genome-scale metabolic model of an organism or community that the file does not name. It holds 3 reactions and 1 gene.
The model file names no subsystems; reactions are grouped by the subsystem or pathway that their identifiers have in BiGG, VMH, KEGG or MetaCyc, so a group may be only a fragment of its pathway.

1. 2 hydroxymuconic semi aldehyde (HMSH), EC 3.7.1.9
   2-Hydroxymuconate semialdehyde + H2O -> Formate + 2 H+ + 2-Oxopent-4-enoate  (cytosol)
   Genes: Bdiv_004760c-t42_1-p1
   KEGG R02604; MetaNetX MNXR100671

2. 2 hydroxymuconic semi aldehyde  p xylene (HMSH2), EC 3.7.1.9
   H2O + 2-Hydroxy-5-methyl-cis,cis-muconic semialdehyde -> 2-Hydroxy-cis-hex-2,4-dienoate + Formate + H+  (cytosol)
   Genes: Bdiv_004760c-t42_1-p1
   KEGG R05865, R05296; MetaNetX MNXR100672

3. 2 hydroxymuconic semi aldehyde  m xylene (HMSH3), EC 3.7.1.-
   2-Hydroxy-6-keto-2,4-heptadienoate + H2O -> Acetate + H+ + 2-Oxopent-4-enoate  (cytosol)
   Genes: Bdiv_004760c-t42_1-p1
   KEGG R05138; MetaNetX MNXR100673